One subsystem of AGORA2 Salmonella enterica subsp enterica serovar Newport str CVM 19593, a genome-scale metabolic model of Salmonella enterica subsp enterica serovar Newport str CVM 19593, version 2.01: 16 reactions and 36 genes.

reaction | equation | compartment | EC | gene rule | PMID
S Propane 1 2 diol dehydratase | (S)-propane-1,2-diol => H2O + Propanal | cytosol | 4.2.1.28 | (WP_001256895.1 or SEEN593_RS30670) or (WP_001090604.1 or SEEN593_RS30660) or (SEEN593_RS30665 or WP_000405052.1) | -
2-Hydroxybutyrate:NAD+ Oxidoreductase | 2-Hydroxybutyrate + NAD+ <=> 2-Oxobutanoate + H+ + NADH | cytosol | 1.1.1.27 | SEEN593_RS39655 | -
2-Oxobutanoate formate lyase | 2-Oxobutanoate + CoA => Formate + Propanoyl-CoA | cytosol | 2.3.1.54 | (SEEN593_RS41345 or SEEN593_RS29210 or SEEN593_RS35975) or SEEN593_RS41345 | -
2-Methylcitrate Synthase | H2O + Oxaloacetate + Propanoyl-CoA => 2-methylcitrate(3-) + CoA + H+ | cytosol | 2.3.3.5 | (WP_000132749.1 or SEEN593_RS36100) or SEEN593_RS34010 | -
2-methylcitrate dehydratase | 2-methylcitrate(3-) => (Z)-but-2-ene-1,2,3-tricarboxylate + H2O | cytosol | 4.2.1.79 | SEEN593_RS36095 or WP_000107076.1 | -
2-methylisocitrate dehydratase | (Z)-but-2-ene-1,2,3-tricarboxylate + H2O => (2S,3R)-3-hydroxybutane-1,2,3-tricarboxylate | cytosol | 4.2.1.99 | - | -
methylisocitrate lyase | (2S,3R)-3-hydroxybutane-1,2,3-tricarboxylate <=> Pyruvate + Succinate | cytosol | 4.1.3.30 | WP_000052223.1 or SEEN593_RS36105 | -
Malonyl CoA pyruvate carboxytransferase | Malonyl-CoA + Pyruvate <=> Acetyl-CoA + Oxaloacetate | cytosol | - | SEEN593_RS26745 | -
S 2 Methyl 3 oxopropanoyl CoA pyruvate carboxyltransferase | (S)-methylmalonyl-CoA(5-) + Pyruvate <=> Oxaloacetate + Propanoyl-CoA | cytosol | - | SEEN593_RS26745 | -
Phosphate acetyltransferase | phosphate + Propanoyl-CoA => CoA + Propanoyl phosphate | cytosol | 2.3.1.8 | WP_000086692.1 or SEEN593_RS44680 | -
Propionate kinase | ADP + Propanoyl phosphate <=> ATP + Propionate | cytosol | 2.7.2.1 | (SEEN593_RS44675 or WP_000095689.1 or SEEN593_RS41340) or (SEEN593_RS41340 or WP_000120647.1 or WP_001001860.1) or SEEN593_RS30585 or (WP_001001860.1 or WP_000120647.1 or SEEN593_RS41340) | -
Acetate Coenzyme A Ligase (ADP-Forming) | ATP + CoA + Propionate => ADP + phosphate + Propanoyl-CoA | cytosol | 6.2.1.13 | (SEEN593_RS36090 or WP_000010221.1) and (WP_000083877.1 or SEEN593_RS34455) | -
Acetyl Coenzyme A Synthase (Propionate) | ATP + CoA + Propionate => AMP + Propanoyl-CoA + Diphosphate | cytosol | 6.2.1.17 | WP_000010221.1 or SEEN593_RS36090 | -
3-Hydroxypropionate Dehydrogenase | 3-hydroxypropionate + NAD+ <=> H+ + 3-oxopropanoate + NADH | cytosol | 1.1.1.59 | SEEN593_RS29860 | -
3-Oxopropanoate:NADP+ oxidoreductase (decarboxylating, CoA-acetylating) | CoA + 3-oxopropanoate + NADP+ <=> H+ + Malonyl-CoA + NADPH | cytosol | - | SEEN593_RS27280 or WP_001289141.1 or WP_000799940.1 | -
Acetoacetyl Coenzyme A:Acetate Coa-Transferase | Acetoacetate + ATP + CoA => Acetoacetyl-CoA + AMP + Diphosphate | cytosol | 6.2.1.16 | unknown gene and (SEEN593_RS24030 or WP_000758418.1) | -

Genes: WP_001256895.1, SEEN593_RS30670, WP_001090604.1, SEEN593_RS30660, SEEN593_RS30665, WP_000405052.1, SEEN593_RS39655, SEEN593_RS29860, SEEN593_RS24030, WP_000758418.1, SEEN593_RS36090, WP_000010221.1, WP_000083877.1, SEEN593_RS34455, SEEN593_RS26745, SEEN593_RS36095, WP_000107076.1, WP_000052223.1, SEEN593_RS36105, WP_000132749.1, SEEN593_RS36100, SEEN593_RS34010, SEEN593_RS27280, WP_001289141.1, WP_000799940.1, SEEN593_RS41345, SEEN593_RS29210, SEEN593_RS35975, SEEN593_RS44675, WP_000095689.1, SEEN593_RS41340, WP_000120647.1, WP_001001860.1, SEEN593_RS30585, WP_000086692.1, SEEN593_RS44680

Subsystem: Propanoate metabolism